Organism: Bos taurus
Category: Metabolic
Propagated by homology from PW027402

Summary
A triglyceride (TG, triacylglycerol, TAG, or triacylglyceride) is an ester derived from glycerol and three fatty acids. Triglycerides are the main constituents of body fat in humans and other animals, as well as vegetable fat. They are also present in the blood to enable the bidirectional transference of adipose fat and blood glucose from the liver, and are a major component of human skin oils (Wikipedia). De novo biosynthesis of triglycerides is also known as the phosphatidic acid pathway, and it is mainly associated with the liver and adipose tissue. All membrane-localized enzymes are coloured dark green in the image. First, dihydroxyacetone phosphate (or glycerone phosphate) from glycolysis is used by the cytosolic enzyme glycerol-3-phosphate dehydrogenase [NAD(+)] to synthesize sn-glycerol 3-phosphate. Second, the mitochondrial outer membrane enzyme glycerol-3-phosphate acyltransferase esterifies an acyl-group to the sn-1 position of sn-glycerol 3-phosphate to form 1-acyl-sn-glycerol 3-phosphate (lysophosphatidic acid or LPA). The next three steps are localized to the endoplasmic reticulum membrane. The enzyme 1-acyl-sn-glycerol-3-phosphate acyltransferase converts LPA into phosphatidic acid (1,2-diacyl-sn-glycerol 3-phosphate) by esterifying an acyl-group to the sn-2 position of the glycerol backbone. Next, magnesium-dependent phosphatidate phosphatase catalyzes the conversion of phosphatidic acid into diacylglycerol. Last, the enzyme diacylglycerol O-acyltransferase synthesizes triacylglycerol from diacylglycerol and a fatty acyl-CoA.

Proteins
Glycerol-3-phosphate dehydrogenase [NAD(+)], cytoplasmic (GPD1, Q5EA88); Dihydroxyacetone phosphate acyltransferase (GNPAT, A4IF87); Lipin 1 (LPIN1, E1BPE8); Diacylglycerol O-acyltransferase 1 (DGAT1, Q8MK44); 1-acyl-sn-glycerol-3-phosphate acyltransferase alpha (AGPAT1, Q95JH2)

Metabolites
Coenzyme A; DG(22:0/22:0/0:0); Decanoyl-CoA; Dihydroxyacetone phosphate; Docosanoyl-CoA; Glycerol 3-phosphate; Hydrogen Ion; LPA(22:0/0:0); NAD; NADH; PA(22:0/22:0); Phosphate; TG(22:0/22:0/10:0); Water

Reactions and transport
1. NADH + Dihydroxyacetone phosphate + Hydrogen Ion => NAD + Glycerol 3-phosphate; catalysed by Glycerol-3-phosphate dehydrogenase [NAD(+)], cytoplasmic (GPD1)
2. Docosanoyl-CoA + Glycerol 3-phosphate => Coenzyme A + LPA(22:0/0:0); catalysed by Dihydroxyacetone phosphate acyltransferase (GNPAT)
3. Transport: LPA(22:0/0:0) [Mitochondrial Outer Membrane] => LPA(22:0/0:0) [Endoplasmic Reticulum Membrane]
4. Docosanoyl-CoA + LPA(22:0/0:0) => Coenzyme A + PA(22:0/22:0); catalysed by 1-acyl-sn-glycerol-3-phosphate acyltransferase alpha (AGPAT1)
5. PA(22:0/22:0) + Water => DG(22:0/22:0/0:0) + Phosphate; catalysed by Lipin 1 (LPIN1)
6. DG(22:0/22:0/0:0) + Decanoyl-CoA => Coenzyme A + TG(22:0/22:0/10:0); catalysed by Diacylglycerol O-acyltransferase 1 (DGAT1)

Linked pathways
Glycolysis via Dihydroxyacetone phosphate

References
PMID 8944226

Pathway: De Novo Triacylglycerol Biosynthesis TG(22:0/22:0/10:0) (SMP0108424, PW109466)